Aminobenzoate degradation in Leptospira interrogans serovar Bataviae
Subsystem of 312175.13 (emmamglass/PATHGENN), a genome-scale metabolic model of Leptospira interrogans serovar Bataviae. It holds 4 reactions and 8 genes.
The model file names no subsystems; reactions are grouped by the subsystem or pathway that their identifiers have in BiGG, VMH, KEGG or MetaCyc, so a group may be only a fragment of its pathway.
Identifiers like lagg:B0E33_10030 are KEGG genes, often of other species, which seem to stand in for this genome's matching genes.

1. Acylamide aminohydrolase, EC 3.5.1.4
   Benzamide + H2O -> Benzoate + NH3  (cytosol)
   Genes: lagg:B0E33_10030 or lil:LA_1333 or fbt:D770_25305

2. 4-Hydroxybenzoate Carboxy-Lyase (Phenol-Forming), EC 4.1.1.61
   4-Hydroxybenzoate + H+ -> Phenol + CO2  (cytosol)
   Genes: lil:LA_2335 or lic:LIC_11615 or din:Selin_2041

3. Benzoyl phosphate phosphohydrolase, EC 3.6.1.7
   Benzoyl phosphate + H2O -> Phosphate + H+ + Benzoate  (cytosol)
   Genes: lil:LA_3975

4. 4-Nitrophenylphosphatase, EC 3.1.3.1, 3.1.3.2, 3.1.3.41
   4-Nitrophenyl phosphate + H2O <-> PNP + Phosphate  (cytosol)
   Genes: got:AXE85_03695

Genes: lagg:B0E33_10030, lil:LA_1333, fbt:D770_25305, lil:LA_2335, lic:LIC_11615, din:Selin_2041, lil:LA_3975, got:AXE85_03695